Phenylobacterium-zucineum (paromita98/RECONSTRUCTION-OF-GENOME-SCALE-METABOLIC-MODEL): propanoyl CoA degradation I
Organism: Phenylobacterium zucineum
4 reactions and 6 genes.

1. (R)-Methylmalonyl-CoA CoA-carbonylmutase (rxn00602_c0), EC 5.4.99.2
   L-methylmalonyl-CoA ⇌ Succinyl-CoA  (cytosol)
   Genes: NC_011144_1_1244945_1242816

2. Propanoyl-CoA:carbon-dioxide ligase (ADP-forming) (rxn01355_c0), EC 6.4.1.3
   ATP + H2CO3 + Propionyl-CoA → H+ + ADP + Phosphate + D-methylmalonyl-CoA  (cytosol)
   Genes: (NC_011144_1_1450201_1451730 or NC_011144_1_2940698_2942104 or NC_011144_1_3446773_3448362 or NC_011144_1_3477244_3473972) and NC_011144_1_1454632_1456599

3. Methylmalonyl-CoA epimerase (rxn01996_c0), EC 5.1.99.1
   L-methylmalonyl-CoA ⇌ D-methylmalonyl-CoA  (cytosol)

4. butanoyl-CoA:carbon-dioxide ligase (ADP-forming) (rxn14157_c0), EC 6.4.1.3
   4 H+ + ATP + H2CO3 + Butyryl-CoA → ADP + Phosphate + Ethylmalonyl-CoA  (cytosol)
   Genes: (NC_011144_1_1450201_1451730 or NC_011144_1_2940698_2942104 or NC_011144_1_3446773_3448362 or NC_011144_1_3477244_3473972) and NC_011144_1_1454632_1456599

Genes: NC_011144_1_1244945_1242816, NC_011144_1_1450201_1451730, NC_011144_1_2940698_2942104, NC_011144_1_3446773_3448362, NC_011144_1_3477244_3473972, NC_011144_1_1454632_1456599